Photosynthesis in an organism or community that the file does not name
Subsystem of ST31246_grampos_2022gapclosed (jeremymchacon/comets_protocols), a genome-scale metabolic model of an organism or community that the file does not name. It holds 3 reactions and 2 genes.
The model file names no subsystems; reactions are grouped by the subsystem or pathway that their identifiers have in BiGG, VMH, KEGG or MetaCyc, so a group may be only a fragment of its pathway.

1. Ferredoxin---NADP+ reductase (FNOR), EC 1.18.1.2
   H+ + Nicotinamide adenine dinucleotide phosphate + 2 Reduced ferredoxin <-> Nicotinamide adenine dinucleotide phosphate - reduced + 2 Oxidized ferredoxin  (cytosol)

2. Mehler reaction (MEHLER), EC 1.6.3.2
   H+ + Nicotinamide adenine dinucleotide phosphate - reduced + 0.5 O2 -> H2O + Nicotinamide adenine dinucleotide phosphate  (cytosol)
   Genes: ST2698415431

3. Succinate dehydrogenase (periplasm) (SUCDpp_syn)
   Succinate [cytosol] + Plastoquinone [periplasm] -> Fumarate [cytosol] + Plastoquinol [periplasm]
   Genes: ST2698416210

Genes: ST2698415431, ST2698416210